blankName (saracardoso/Metabolic_Models): Drug metabolism (part 3 of 4)
Organism: Homo sapiens
572 reactions and 55 genes.

reaction | equation | compartment | EC | gene rule | PMID
GTACMPitr | glucuronide-thiomethyl-acetaminophen conjugate [cytosol] → glucuronide-thiomethyl-acetaminophen conjugate [endoplasmic reticulum] | several | - | - | - Closed in the default model.
LSTN1GLUCitr | Losartan-N1-glucuronide [cytosol] → Losartan-N1-glucuronide [endoplasmic reticulum] | several | - | - | - Closed in the default model.
LSTNM1itr | Losartan-M1 [cytosol] → Losartan-M1 [endoplasmic reticulum] | several | - | - | - Closed in the default model.
LSTNM2itr | Losartan-M2 [cytosol] → Losartan-M2 [endoplasmic reticulum] | several | - | - | - Closed in the default model.
LSTNM4itr | Losartan-M4 (glucuronide derivative) [cytosol] → Losartan-M4 (glucuronide derivative) [endoplasmic reticulum] | several | - | - | - Closed in the default model.
LSTNM5itr | Losartan-M5 [cytosol] → Losartan-M5 [endoplasmic reticulum] | several | - | - | - Closed in the default model.
TMDM3itr | Torasemide-M3 [cytosol] → Torasemide-M3 [endoplasmic reticulum] | several | - | - | - Closed in the default model.
TMDM5itr | Torasemide-M5 [cytosol] → Torasemide-M5 [endoplasmic reticulum] | several | - | - | - Closed in the default model.
TSACMGLUCitr | thiomethyl-sulphoxide-acetaminophen-glucuronide [cytosol] → thiomethyl-sulphoxide-acetaminophen-glucuronide [endoplasmic reticulum] | several | - | - | - Closed in the default model.
H2O2itr | H2O2 [endoplasmic reticulum] → H2O2 [cytosol] | several | - | - | - Closed in the default model.
UDPRIBc | H2O + NAD+ + UDP-glucuronate → CO2 + NADH + udp-ribose | cytosol | - | - | - Closed in the default model.
PAPSitr | PAPS [endoplasmic reticulum] → PAPS [cytosol] | several | - | - | - Closed in the default model.
sulphation of acetaminophen in hepatocytes | PAPS + acetaminophen/paracetamol → H+ + PAP + sulphate-conjugate-acetaminophen | cytosol | 2.8.2.1 | SULT1A1 | 2088871, 11535246, 9194521, 11215692
efflux of acetaminophen-sulphate into hepatic vein | ATP [cytosol] + H2O [cytosol] + sulphate-conjugate-acetaminophen [cytosol] → ADP [cytosol] + H+ [cytosol] + Pi [cytosol] + sulphate-conjugate-acetaminophen [extracellular] | several | - | ABCC3 or ABCC4 | 17640958
conjugation of cyclosporine with sulphate for excretion in hepatocytes | PAPS + cyclosporine → H+ + PAP + cyclosporine-sulphate | cytosol | - | - | 8361996 Closed in the default model.
efflux of cyclosporine-sulphate into bile | ATP [cytosol] + H2O [cytosol] + cyclosporine-sulphate [cytosol] → ADP [cytosol] + H+ [cytosol] + Pi [cytosol] + cyclosporine-sulphate [extracellular] | several | - | - | 8361996, 8595701, 3276417, 1788988 Closed in the default model.
efflux of cyclosporine-sulphate into hepatic vein | cyclosporine-sulphate [cytosol] → cyclosporine-sulphate [extracellular] | several | - | - | 8361996, 8595701, 3276417, 1788988 Closed in the default model.
sulphation of thiomethyl-acetaminophen conjugate in hepatocytes | PAPS + thiomethyl-conjugate-acetaminophen → H+ + PAP + sulphate-conjugate of thiomethyl-acetaminophen | cytosol | - | - | 1026559 Closed in the default model.
efflux of sulphate-thiomethyl-acetaminophen conjugate into hepatic vein | ATP [cytosol] + H2O [cytosol] + sulphate-conjugate of thiomethyl-acetaminophen [cytosol] → ADP [cytosol] + H+ [cytosol] + Pi [cytosol] + sulphate-conjugate of thiomethyl-acetaminophen [extracellular] | several | - | - | 1026559, 11215692 Closed in the default model.
sulphation of thiomethyl-sulphoxide-conjugate of acetaminophen in hepatocytes | PAPS + thiomethyl-sulphoxide-conjugate-acetaminophen → H+ + PAP + thiomethyl-sulphoxide-acetaminophen-sulphate | cytosol | - | - | 1026559 Closed in the default model.
efflux of thiomethyl-sulphoxide-acetaminophen-sulphate into hepatic vein | ATP [cytosol] + H2O [cytosol] + thiomethyl-sulphoxide-acetaminophen-sulphate [cytosol] → ADP [cytosol] + H+ [cytosol] + Pi [cytosol] + thiomethyl-sulphoxide-acetaminophen-sulphate [extracellular] | several | - | - | 1026559, 11215692 Closed in the default model.
oxidation of tacrolimus in hepatocytes | H+ + NADPH + O2 + Tacrolimus → H2O + NADP+ + 12-HT or M-VI, 12-hydroxy tacrolimus | endoplasmic reticulum | 1.14.13.-, 1.14.14.1 | CYP3A5 or CYP3A4 | 16501005, 12190331, 7536652, 1382896, 17965516 Closed in the default model.
12HTACRitr | 12-HT or M-VI, 12-hydroxy tacrolimus [endoplasmic reticulum] → 12-HT or M-VI, 12-hydroxy tacrolimus [cytosol] | several | - | - | - Closed in the default model.
efflux of 12-hydroxy tacrolimus into intestinal lumen by ABC transporter | ATP [cytosol] + H2O [cytosol] + 12-HT or M-VI, 12-hydroxy tacrolimus [cytosol] → ADP [cytosol] + H+ [cytosol] + Pi [cytosol] + 12-HT or M-VI, 12-hydroxy tacrolimus [extracellular] | several | - | - | 12190331 Closed in the default model.
exit of 12-hydroxy tacrolimus into portal blood | 12-HT or M-VI, 12-hydroxy tacrolimus [cytosol] → 12-HT or M-VI, 12-hydroxy tacrolimus [extracellular] | several | - | - | 12676880, 8732283, 12676880 Closed in the default model.
demethylation of 13-O-desmethyl-tacrolimus to 13,31-O-Didesmethyl-tacrolimus in hepatocytes | H+ + SAH + 13-O-desmethyl tacrolimus, 13-DMT or M-I → SAM + 13,31-O-Didesmethyl-tacrolimus | endoplasmic reticulum | - | - | 12190331, 7536652, 17965516 Closed in the default model.
13HTACRitr | 13,31-O-Didesmethyl-tacrolimus [endoplasmic reticulum] → 13,31-O-Didesmethyl-tacrolimus [cytosol] | several | - | - | - Closed in the default model.
efflux of 13,31-O-Didesmethyl-tacrolimus into bile | ATP [cytosol] + H2O [cytosol] + 13,31-O-Didesmethyl-tacrolimus [cytosol] → ADP [cytosol] + H+ [cytosol] + Pi [cytosol] + 13,31-O-Didesmethyl-tacrolimus [extracellular] | several | - | - | 10348790, 17965516, 12190331, 7534100 Closed in the default model.
exit of 13,31-O-Didesmethyl-tacrolimus into hepatic vein | 13,31-O-Didesmethyl-tacrolimus [cytosol] → 13,31-O-Didesmethyl-tacrolimus [extracellular] | several | - | - | 10348790, 17965516, 12190331, 7534100 Closed in the default model.
demethylation of 31-O-desmethyl-tacrolimus to 13,31-O-Didesmethyl-tacrolimus in hepatocytes | H+ + SAH + 31-DMT or M-II, 31-O-desmethyl tacrolimus → SAM + 13,31-O-Didesmethyl-tacrolimus | endoplasmic reticulum | - | - | 12190331, 7536652, 17965516 Closed in the default model.
demthylation of tacrolimus to 13-O-desmethyl tacrolimus in hepatocytes | H+ + SAH + Tacrolimus → SAM + 13-O-desmethyl tacrolimus, 13-DMT or M-I | endoplasmic reticulum | - | - | 16501005, 12190331, 7536652, 1382896 Closed in the default model.
demthylation of 13-O-desmethyl tacrolimus to 13,15-O-didesmethyl tacrolimus in hepatocytes | H+ + SAH + 13-O-desmethyl tacrolimus, 13-DMT or M-I → SAM + 13,15-O-didesmethyl tacrolimus | endoplasmic reticulum | - | - | 16501005, 12190331, 7536652, 1382896 Closed in the default model.
1513TACRitr | 13,15-O-didesmethyl tacrolimus [endoplasmic reticulum] → 13,15-O-didesmethyl tacrolimus [cytosol] | several | - | - | - Closed in the default model.
efflux of 13,15-O-didesmethyl tacrolimus into intestinal lumen by ABC transporter | ATP [cytosol] + H2O [cytosol] + 13,15-O-didesmethyl tacrolimus [cytosol] → ADP [cytosol] + H+ [cytosol] + Pi [cytosol] + 13,15-O-didesmethyl tacrolimus [extracellular] | several | - | - | 12190331 Closed in the default model.
exit of 13,15-O-didesmethyl tacrolimus into portal blood | 13,15-O-didesmethyl tacrolimus [cytosol] → 13,15-O-didesmethyl tacrolimus [extracellular] | several | - | - | 12676880, 8732283, 12676880 Closed in the default model.
13DMTitr | 13-O-desmethyl tacrolimus, 13-DMT or M-I [endoplasmic reticulum] → 13-O-desmethyl tacrolimus, 13-DMT or M-I [cytosol] | several | - | - | - Closed in the default model.
efflux of 13-O-desmethyl tacrolimus into intestinal lumen by ABC transporter | ATP [cytosol] + H2O [cytosol] + 13-O-desmethyl tacrolimus, 13-DMT or M-I [cytosol] → ADP [cytosol] + H+ [cytosol] + Pi [cytosol] + 13-O-desmethyl tacrolimus, 13-DMT or M-I [extracellular] | several | - | - | 12190331 Closed in the default model.
exit of 13-O-desmethyl tacrolimus into portal blood | 13-O-desmethyl tacrolimus, 13-DMT or M-I [cytosol] → 13-O-desmethyl tacrolimus, 13-DMT or M-I [extracellular] | several | - | - | 12676880, 8732283, 12676880 Closed in the default model.
oxidation of 4-OH-midazolam to 1,4-Dihydroxy-midazolam in hepatocytes | H+ + NADPH + O2 + 4-OH-midazolam → H2O + NADP+ + 1,4-Dihydroxy-midazolam | endoplasmic reticulum | 1.14.13.-, 1.14.14.1 | CYP3A5 or CYP3A4 | 8689807, 3196361, 8185679, 18256203, 17635335 Closed in the default model.
14HMDZitr | 1,4-Dihydroxy-midazolam [endoplasmic reticulum] → 1,4-Dihydroxy-midazolam [cytosol] | several | - | - | - Closed in the default model.
efflux of 1,4-Dihydroxy-midazolam into hepatic vein | 1,4-Dihydroxy-midazolam [cytosol] → 1,4-Dihydroxy-midazolam [extracellular] | several | - | - | 18256203, 7199324 Closed in the default model.
oxidation of 1-OH-midazolam to 1,4-Dihydroxy-midazolam in hepatocytes | H+ + NADPH + O2 + 1'-OH-midazolam → H2O + NADP+ + 1,4-Dihydroxy-midazolam | endoplasmic reticulum | 1.14.13.-, 1.14.14.1 | CYP3A5 or CYP3A4 | 8689807, 3196361, 8185679, 18256203, 17635335 Closed in the default model.
demthylation of 15-O-desmethyl tacrolimus to 13,15-O-didesmethyl tacrolimus in hepatocytes | H+ + SAH + 15-DMT or M-III, 15-O-desmethyl tacrolimus → SAM + 13,15-O-didesmethyl tacrolimus | endoplasmic reticulum | - | - | 12190331, 7536652, 17965516 Closed in the default model.
demethylation of 15-O-desmethyl tacrolimus to 15, 31-O-Didesmethyl-tacrolimus in hepatocytes | H+ + SAH + 15-DMT or M-III, 15-O-desmethyl tacrolimus → SAM + 15,31-O-Didesmethyl-tacrolimus | endoplasmic reticulum | - | - | 12190331, 7536652, 17965516 Closed in the default model.
1531TACRitr | 15,31-O-Didesmethyl-tacrolimus [endoplasmic reticulum] → 15,31-O-Didesmethyl-tacrolimus [cytosol] | several | - | - | - Closed in the default model.
efflux of 15, 31-O-Didesmethyl-tacrolimus into bile | ATP [cytosol] + H2O [cytosol] + 15,31-O-Didesmethyl-tacrolimus [cytosol] → ADP [cytosol] + H+ [cytosol] + Pi [cytosol] + 15,31-O-Didesmethyl-tacrolimus [extracellular] | several | - | - | 10348790, 17965516, 12190331, 7534100 Closed in the default model.
exit of 15, 31-O-Didesmethyl-tacrolimus into hepatic vein | 15,31-O-Didesmethyl-tacrolimus [cytosol] → 15,31-O-Didesmethyl-tacrolimus [extracellular] | several | - | - | 10348790, 17965516, 12190331, 7534100 Closed in the default model.
demethylation of 31-O-desmethyl tacrolimus to 15, 31-O-Didesmethyl-tacrolimus in hepatocytes | H+ + SAH + 31-DMT or M-II, 31-O-desmethyl tacrolimus → SAM + 15,31-O-Didesmethyl-tacrolimus | endoplasmic reticulum | - | - | 12190331, 7536652, 17965516 Closed in the default model.
demethylation of tacrolimus to 15-O-desmethyl tacrolimus in hepatocytes | H+ + SAH + Tacrolimus → SAM + 15-DMT or M-III, 15-O-desmethyl tacrolimus | endoplasmic reticulum | - | - | 16501005, 12190331, 7536652, 1382896 Closed in the default model.
15DMTitr | 15-DMT or M-III, 15-O-desmethyl tacrolimus [endoplasmic reticulum] → 15-DMT or M-III, 15-O-desmethyl tacrolimus [cytosol] | several | - | - | - Closed in the default model.
efflux of 15-O-desmethyl tacrolimus into intestinal lumen by ABC transporter | ATP [cytosol] + H2O [cytosol] + 15-DMT or M-III, 15-O-desmethyl tacrolimus [cytosol] → ADP [cytosol] + H+ [cytosol] + Pi [cytosol] + 15-DMT or M-III, 15-O-desmethyl tacrolimus [extracellular] | several | - | - | 12190331 Closed in the default model.
exit of 15-O-desmethyl tacrolimus into portal blood | 15-DMT or M-III, 15-O-desmethyl tacrolimus [cytosol] → 15-DMT or M-III, 15-O-desmethyl tacrolimus [extracellular] | several | - | - | 12676880, 8732283, 12676880 Closed in the default model.
glucuronidation of 1-OH-midazolam in enterocytes | UDP-glucuronate + 1'-OH-midazolam → H+ + UDP + 1'-OH-midazolam-glucuronide | endoplasmic reticulum | - | UGT2B4 or UGT2B7 or UGT1A4 | 17998299 Closed in the default model.
1HMDGLUCitr | 1'-OH-midazolam-glucuronide [endoplasmic reticulum] → 1'-OH-midazolam-glucuronide [cytosol] | several | - | - | - Closed in the default model.
oxidation of midazolam to 1-OH-midazolam in hepatocytes | H+ + NADPH + O2 + Midazolam → H2O + NADP+ + 1'-OH-midazolam | endoplasmic reticulum | 1.14.13.-, 1.14.14.1 | CYP3A5 or CYP3A4 | 8689807, 3196361, 8185679, 18256203, 17635335 Closed in the default model.
1OHMDZitr | 1'-OH-midazolam [endoplasmic reticulum] → 1'-OH-midazolam [cytosol] | several | - | - | - Closed in the default model.
efflux of 1-OH-midazolam into portal blood | 1'-OH-midazolam [cytosol] → 1'-OH-midazolam [extracellular] | several | - | - | 17498391 Closed in the default model.
demethylation of tacrolimus to 31-O-desmethyl tacrolimus in hepatocytes | H+ + SAH + Tacrolimus → SAM + 31-DMT or M-II, 31-O-desmethyl tacrolimus | endoplasmic reticulum | - | - | 16501005, 12190331, 7536652, 1382896 Closed in the default model.
31DMTitr | 31-DMT or M-II, 31-O-desmethyl tacrolimus [endoplasmic reticulum] → 31-DMT or M-II, 31-O-desmethyl tacrolimus [cytosol] | several | - | - | - Closed in the default model.
efflux of 31-O-desmethyl tacrolimus into intestinal lumen by ABC transporter | ATP [cytosol] + H2O [cytosol] + 31-DMT or M-II, 31-O-desmethyl tacrolimus [cytosol] → ADP [cytosol] + H+ [cytosol] + Pi [cytosol] + 31-DMT or M-II, 31-O-desmethyl tacrolimus [extracellular] | several | - | - | 12190331 Closed in the default model.
exit of 31-O-desmethyl tacrolimus into portal blood | 31-DMT or M-II, 31-O-desmethyl tacrolimus [cytosol] → 31-DMT or M-II, 31-O-desmethyl tacrolimus [extracellular] | several | - | - | 12676880, 8732283, 12676880 Closed in the default model.
formation of 3,5-dihydrodoil simvastatin | H+ + NADPH + O2 + simvastatin lactone form → NADP+ + 3',5'-dihydrodiol-simvastatin-lactone form | endoplasmic reticulum | 1.14.13.-, 1.14.14.1 | CYP2D6 or CYP3A5 or CYP2C8 or CYP3A4 | 9321523 Closed in the default model.
35DSMVitr | 3',5'-dihydrodiol-simvastatin-lactone form [endoplasmic reticulum] → 3',5'-dihydrodiol-simvastatin-lactone form [cytosol] | several | - | - | - Closed in the default model.
efflux of 3,5-dihydrodiol-simvastatin-lactone form into bile | ATP [cytosol] + H2O [cytosol] + 3',5'-dihydrodiol-simvastatin-lactone form [cytosol] → ADP [cytosol] + H+ [cytosol] + Pi [cytosol] + 3',5'-dihydrodiol-simvastatin-lactone form [extracellular] | several | - | - | - Closed in the default model.
conversion of 3-hydroxy-lovastatin lactone to acid form | H2O + 3''-hydroxy-lovastatin lactone form → H+ + 3''-hydroxy-lovastatin acid form | cytosol | 3.1.1.2 | PON3 | 1929403 Closed in the default model.
release of 3-hydroxy-lovastatin acid form into bile | ATP [cytosol] + H2O [cytosol] + 3''-hydroxy-lovastatin acid form [cytosol] → ADP [cytosol] + H+ [cytosol] + Pi [cytosol] + 3''-hydroxy-lovastatin acid form [extracellular] | several | - | - | 1929403 Closed in the default model.
conversion of 3-hydroxy simvastatin lactone to acid form | H2O + 3'-hydroxy-simvastatin-lactone form → H+ + 3'-hydroxy-simvastatin-acid form | cytosol | 3.1.1.2 | PON3 | 1976071, 9321523 Closed in the default model.
efflux of 3-hydroxy-simvastatin-acid form into bile | ATP [cytosol] + H2O [cytosol] + 3'-hydroxy-simvastatin-acid form [cytosol] → ADP [cytosol] + H+ [cytosol] + Pi [cytosol] + 3'-hydroxy-simvastatin-acid form [extracellular] | several | - | - | - Closed in the default model.
acid catalyzed rearrangement of 6-beta-hydroxy-simvastatin to 3-hydroxy simvastatin | 6'-beta-hydroxy simvastatin lactone → 3'-hydroxy-simvastatin-lactone form | endoplasmic reticulum | 1.14.13.-, 1.14.14.1 | CYP2D6 or CYP3A5 or CYP2C8 or CYP3A4 | 9321523, 9804052, 1976071, 1971563, 15998357, 9217719, 16388406 Closed in the default model.
3HSMVitr | 3'-hydroxy-simvastatin-lactone form [endoplasmic reticulum] → 3'-hydroxy-simvastatin-lactone form [cytosol] | several | - | - | - Closed in the default model.
oxidation of acetaminophen to 3-OH-acetaminophen in hepatocytes | H+ + NADPH + O2 + acetaminophen/paracetamol → H2O + NADP+ + 3-hydroxy-acetaminophen | endoplasmic reticulum | 1.14.13.- | CYP2E1 or CYP2A6 | 11095574 Closed in the default model.
excretion of 4-beta-OH-gliclazide into bile | ATP [cytosol] + H2O [cytosol] + 4-beta-OH-gliclazide [cytosol] → ADP [cytosol] + H+ [cytosol] + Pi [cytosol] + 4-beta-OH-gliclazide [extracellular] | several | - | - | 1794262 Closed in the default model.
oxidation of gliclazide to 4-beta-OH-gliclazide in hepatocytes | H+ + NADPH + O2 + Gliclazide → H2O + NADP+ + 4-beta-OH-gliclazide | endoplasmic reticulum | - | - | 18204476, 1794262, 17517049, 8825191, 3984386 Closed in the default model.
4BHGLZitr | 4-beta-OH-gliclazide [endoplasmic reticulum] → 4-beta-OH-gliclazide [cytosol] | several | - | - | - Closed in the default model.
excretion of 4-beta-OH-gliclazide into hepatic vein | 4-beta-OH-gliclazide [cytosol] → 4-beta-OH-gliclazide [extracellular] | several | - | - | 8825191 Closed in the default model.
efflux of 4-OH-midazolam-glucuronide into hepatic vein | 4-OH-midazolam-glucuronide [cytosol] → 4-OH-midazolam-glucuronide [extracellular] | several | - | - | 18256203, 7199324 Closed in the default model.
glucuronidation of 4-OH-midazolam in enterocytes | UDP-glucuronate + 4-OH-midazolam → H+ + UDP + 4-OH-midazolam-glucuronide | endoplasmic reticulum | - | UGT2B4 or UGT2B7 or UGT1A4 | 8689807, 3196361, 8185679, 18256203, 17998299 Closed in the default model.
4HMDGLUCitr | 4-OH-midazolam-glucuronide [endoplasmic reticulum] → 4-OH-midazolam-glucuronide [cytosol] | several | - | - | - Closed in the default model.
oxidation of midazolam to 4-OH-midazolam in hepatocytes | H+ + NADPH + O2 + Midazolam → H2O + NADP+ + 4-OH-midazolam | endoplasmic reticulum | 1.14.13.-, 1.14.14.1 | CYP3A5 or CYP3A4 | 8689807, 3196361, 8185679, 18256203, 17635335 Closed in the default model.
4OHMDZitr | 4-OH-midazolam [endoplasmic reticulum] → 4-OH-midazolam [cytosol] | several | - | - | - Closed in the default model.
efflux of 4-OH-midazolam into hepatic vein | 4-OH-midazolam [cytosol] → 4-OH-midazolam [extracellular] | several | - | - | 18256203, 7199324 Closed in the default model.
excretion of 6-alpha-OH-gliclazide into bile | ATP [cytosol] + H2O [cytosol] + 6-alpha-OH-gliclazide [cytosol] → ADP [cytosol] + H+ [cytosol] + Pi [cytosol] + 6-alpha-OH-gliclazide [extracellular] | several | - | - | 1794262 Closed in the default model.
oxidation of gliclazide to 6-alpha-OH-gliclazide in hepatocytes | H+ + NADPH + O2 + Gliclazide → H2O + NADP+ + 6-alpha-OH-gliclazide | endoplasmic reticulum | - | - | 18204476, 1794262, 17517049, 8825191, 3984386 Closed in the default model.
6AHGLZitr | 6-alpha-OH-gliclazide [endoplasmic reticulum] → 6-alpha-OH-gliclazide [cytosol] | several | - | - | - Closed in the default model.
excretion of 6-alpha-OH-gliclazide into hepatic vein | 6-alpha-OH-gliclazide [cytosol] → 6-alpha-OH-gliclazide [extracellular] | several | - | - | 8825191 Closed in the default model.
excretion of 6-beta-OH-gliclazide into bile | ATP [cytosol] + H2O [cytosol] + 6-beta-OH-gliclazide [cytosol] → ADP [cytosol] + H+ [cytosol] + Pi [cytosol] + 6-beta-OH-gliclazide [extracellular] | several | - | - | 1794262 Closed in the default model.
excretion of 6-beta-OH-gliclazide-glucuronide into bile | ATP [cytosol] + H2O [cytosol] + 6-beta-OH-gliclazide-glucuronide [cytosol] → ADP [cytosol] + H+ [cytosol] + Pi [cytosol] + 6-beta-OH-gliclazide-glucuronide [extracellular] | several | - | - | 1794262 Closed in the default model.
glucuronidation of 6-beta-OH-gliclazide-glucuronide in hepatocytes | UDP-glucuronate + 6-beta-OH-gliclazide → H+ + UDP + 6-beta-OH-gliclazide-glucuronide | endoplasmic reticulum | - | - | 3984386 Closed in the default model.
6BHGLZGLCitr | 6-beta-OH-gliclazide-glucuronide [endoplasmic reticulum] → 6-beta-OH-gliclazide-glucuronide [cytosol] | several | - | - | - Closed in the default model.
excretion of 6-beta-OH-gliclazide-glucuronide into hepatic vein | 6-beta-OH-gliclazide-glucuronide [cytosol] → 6-beta-OH-gliclazide-glucuronide [extracellular] | several | - | - | 8825191 Closed in the default model.
oxidation of gliclazide to 6-beta-OH-gliclazide in hepatocytes | H+ + NADPH + O2 + Gliclazide → H2O + NADP+ + 6-beta-OH-gliclazide | endoplasmic reticulum | 1.14.13.-, 1.14.14.1 | CYP2D6 or CYP2C9 or CYP2C8 or CYP2C19 | 18204476, 1794262, 17517049, 8825191, 3984386 Closed in the default model.
6BHGLZitr | 6-beta-OH-gliclazide [endoplasmic reticulum] → 6-beta-OH-gliclazide [cytosol] | several | - | - | - Closed in the default model.
excretion of 6-beta-OH-gliclazide into hepatic vein | 6-beta-OH-gliclazide [cytosol] → 6-beta-OH-gliclazide [extracellular] | several | - | - | 8825191 Closed in the default model.
oxidation of 6-exomethylene simvastatin to 6-beta-hydroxy carboxy simvastatin lactone form | NADPH + 2 O2 + 6'-exomethylene-simvastatin-lactone form → H2O2 + NADP+ + 6'-beta-carboxy-simvastatin-lactone form | endoplasmic reticulum | 1.14.13.-, 1.14.14.1 | CYP2D6 or CYP3A5 or CYP2C8 or CYP3A4 | 9321523, 9804052, 1976071, 1971563, 15998357, 9217719, 16388406 Closed in the default model.
oxidation of 6-exomethylene simvastatin to 6-beta-hydroxy methyl simvastatin | H+ + H2O + NADPH + O2 + 6'-exomethylene-simvastatin-lactone form → H2O2 + NADP+ + 6'-beta-hydroxy-methyl-simvastatin-lactone form | endoplasmic reticulum | 1.14.13.-, 1.14.14.1 | CYP2D6 or CYP3A5 or CYP2C8 or CYP3A4 | 9321523, 9804052, 1976071, 1971563, 15998357, 9217719, 16388406 Closed in the default model.
conversion of 6-beta-hydroxy simvastatin lactone to acid form | H2O + 6'-beta-hydroxy simvastatin lactone → H+ + 6'-beta-hydroxy simvastatin acid | cytosol | 3.1.1.2 | PON3 | 1976071, 9321523 Closed in the default model.
efflux of 6-beta-hydroxy simvastatin acid into bile | ATP [cytosol] + H2O [cytosol] + 6'-beta-hydroxy simvastatin acid [cytosol] → ADP [cytosol] + H+ [cytosol] + Pi [cytosol] + 6'-beta-hydroxy simvastatin acid [extracellular] | several | - | - | - Closed in the default model.
oxidation of simvastatin to 6-beta-hydroxy simvastatin | H+ + NADPH + O2 + simvastatin lactone form → H2O + NADP+ + 6'-beta-hydroxy simvastatin lactone | endoplasmic reticulum | 1.14.13.-, 1.14.14.1 | CYP2D6 or CYP3A5 or CYP2C8 or CYP3A4 | 9321523, 9804052, 1976071, 1971563, 15998357, 9217719, 16388406 Closed in the default model.
6HSMVitr | 6'-beta-hydroxy simvastatin lactone [endoplasmic reticulum] → 6'-beta-hydroxy simvastatin lactone [cytosol] | several | - | - | - Closed in the default model.
oxidation of simvastatin to 6-exomethylene lactone form | H+ + NADPH + O2 + simvastatin lactone form → 2 H2O + NADP+ + 6'-exomethylene-simvastatin-lactone form | endoplasmic reticulum | 1.14.13.-, 1.14.14.1 | CYP2D6 or CYP3A5 or CYP2C8 or CYP3A4 | 9321523, 9804052, 1976071, 1971563, 15998357, 9217719, 16388406 Closed in the default model.
excretion of 7-alpha-OH-gliclazide into bile | ATP [cytosol] + H2O [cytosol] + 7-alpha-OH-gliclazide [cytosol] → ADP [cytosol] + H+ [cytosol] + Pi [cytosol] + 7-alpha-OH-gliclazide [extracellular] | several | - | - | 1794262 Closed in the default model.
oxidation of gliclazide to 7-alpha-OH-gliclazide in hepatocytes | H+ + NADPH + O2 + Gliclazide → H2O + NADP+ + 7-alpha-OH-gliclazide | endoplasmic reticulum | - | - | 18204476, 1794262, 17517049, 8825191, 3984386 Closed in the default model.
7AHGLZitr | 7-alpha-OH-gliclazide [endoplasmic reticulum] → 7-alpha-OH-gliclazide [cytosol] | several | - | - | - Closed in the default model.
excretion of 7-alpha-OH-gliclazide into hepatic vein | 7-alpha-OH-gliclazide [cytosol] → 7-alpha-OH-gliclazide [extracellular] | several | - | - | 8825191 Closed in the default model.
excretion of 7-beta-OH-gliclazide into bile | ATP [cytosol] + H2O [cytosol] + 7-beta-OH-gliclazide [cytosol] → ADP [cytosol] + H+ [cytosol] + Pi [cytosol] + 7-beta-OH-gliclazide [extracellular] | several | - | - | 1794262 Closed in the default model.
excretion of 7-beta-OH-gliclazide-glucuronide into bile | ATP [cytosol] + H2O [cytosol] + 7-beta-OH-gliclazide-glucuronide [cytosol] → ADP [cytosol] + H+ [cytosol] + Pi [cytosol] + 7-beta-OH-gliclazide-glucuronide [extracellular] | several | - | - | 1794262 Closed in the default model.
glucuronidation of 7-beta-OH-gliclazide-glucuronide in hepatocytes | UDP-glucuronate + 7-beta-OH-gliclazide → H+ + UDP + 7-beta-OH-gliclazide-glucuronide | endoplasmic reticulum | - | - | 3984386 Closed in the default model.
7BHGLZGLCitr | 7-beta-OH-gliclazide-glucuronide [endoplasmic reticulum] → 7-beta-OH-gliclazide-glucuronide [cytosol] | several | - | - | - Closed in the default model.
excretion of 7-beta-OH-gliclazide-glucuronide into hepatic vein | 7-beta-OH-gliclazide-glucuronide [cytosol] → 7-beta-OH-gliclazide-glucuronide [extracellular] | several | - | - | 8825191 Closed in the default model.
oxidation of gliclazide to 7-beta-OH-gliclazide in hepatocytes | H+ + NADPH + O2 + Gliclazide → H2O + NADP+ + 7-beta-OH-gliclazide | endoplasmic reticulum | 1.14.13.-, 1.14.14.1 | CYP2C9 or CYP2C8 or CYP2C19 | 18204476, 1794262, 17517049, 8825191, 3984386 Closed in the default model.
7BHGLZitr | 7-beta-OH-gliclazide [endoplasmic reticulum] → 7-beta-OH-gliclazide [cytosol] | several | - | - | - Closed in the default model.
excretion of 7-beta-OH-gliclazide into hepatic vein | 7-beta-OH-gliclazide [cytosol] → 7-beta-OH-gliclazide [extracellular] | several | - | - | 8825191 Closed in the default model.
efflux of acetaminophen by P-gp from the enterocytes into lumen | ATP [cytosol] + H2O [cytosol] + acetaminophen/paracetamol [cytosol] → ADP [cytosol] + H+ [cytosol] + Pi [cytosol] + acetaminophen/paracetamol [extracellular] | several | 3.6.3.44 | ABCB1 | 16930294, 20955690 Closed in the default model.
uptake of acetaminophen by enterocytes | acetaminophen/paracetamol [extracellular] → acetaminophen/paracetamol [cytosol] | several | - | - | 8165189, 34689 Closed in the default model.
ACMPitr | acetaminophen/paracetamol [cytosol] → acetaminophen/paracetamol [endoplasmic reticulum] | several | - | - | - Closed in the default model.
glucuronidation of acetaminophen in hepatocytes | UDP-glucuronate + acetaminophen/paracetamol → H+ + UDP + Acetaminophen glucuronide | endoplasmic reticulum | 2.4.1.17 | UGT1A6 or UGT1A9 or UGT1A1 | 11714888, 11215692 Closed in the default model.
ACMPGLUitr | Acetaminophen glucuronide [endoplasmic reticulum] → Acetaminophen glucuronide [cytosol] | several | - | - | - Closed in the default model.
efflux of acetaminophen-glucuronide-conjugate from enterocytes into portal blood | ATP [cytosol] + H2O [cytosol] + Acetaminophen glucuronide [cytosol] → ADP [cytosol] + H+ [cytosol] + Pi [cytosol] + Acetaminophen glucuronide [extracellular] | several | - | ABCC3 | -
uptake of acetaminophen-glucuronide-conjugate by the hepatocytes | ATP [cytosol] + H2O [cytosol] + Acetaminophen glucuronide [extracellular] → ADP [cytosol] + H+ [cytosol] + Pi [cytosol] + Acetaminophen glucuronide [cytosol] | several | - | ABCC3 | -
NAPQIhr | H+ + NADPH + O2 + acetaminophen/paracetamol → 2 H2O + NADP+ + NAPQI | endoplasmic reticulum | - | - | - Closed in the default model.
TMACMPhr | 5 H+ + 6 NADPH + O2 + SAM + NAPQI + PAPS → 5 H2O + 6 NADP+ + SAH + thiomethyl-conjugate-acetaminophen + PAP | endoplasmic reticulum | - | - | - Closed in the default model.
PAPitr | PAP [endoplasmic reticulum] → PAP [cytosol] | several | - | - | - Closed in the default model.
glucuronidation of thiomethyl-acetaminophen conjugate in hepatocytes | UDP-glucuronate + thiomethyl-conjugate-acetaminophen → H+ + UDP + glucuronide-thiomethyl-acetaminophen conjugate | endoplasmic reticulum | - | - | 1026559 Closed in the default model.
formation of thiomethyl-sulphoxide-conjugate of acetaminophen in hepatocytes | H+ + NADPH + O2 + thiomethyl-conjugate-acetaminophen → H2O + NADP+ + thiomethyl-sulphoxide-conjugate-acetaminophen | endoplasmic reticulum | - | - | 11215692 Closed in the default model.
glucuronidation of thiomethyl-sulphoxide-conjugate of acetaminophen in hepatocytes | UDP-glucuronate + thiomethyl-sulphoxide-conjugate-acetaminophen → H+ + UDP + thiomethyl-sulphoxide-acetaminophen-glucuronide | endoplasmic reticulum | - | - | 1026559 Closed in the default model.
THSACMPitr | thiomethyl-sulphoxide-conjugate-acetaminophen [endoplasmic reticulum] → thiomethyl-sulphoxide-conjugate-acetaminophen [cytosol] | several | - | - | - Closed in the default model.
TMACMPitr | thiomethyl-conjugate-acetaminophen [endoplasmic reticulum] → thiomethyl-conjugate-acetaminophen [cytosol] | several | - | - | - Closed in the default model.
uptake of acetaminophen by the hepatocytes | ATP [cytosol] + H2O [cytosol] + acetaminophen/paracetamol [extracellular] → ADP [cytosol] + H+ [cytosol] + Pi [cytosol] + acetaminophen/paracetamol [cytosol] | several | - | ABCC3 | -
uptake of acetaminophen-glutathione-conjugate into the enterocytes | acetaminophen-glutathione-conjugate [extracellular] → acetaminophen-glutathione-conjugate [cytosol] | several | - | - | 533560 Closed in the default model.
efflux of acetaminophen-glutathione-conjugate from enterocytes into portal blood | ATP [cytosol] + H2O [cytosol] + acetaminophen-glutathione-conjugate [cytosol] → ADP [cytosol] + H+ [cytosol] + Pi [cytosol] + acetaminophen-glutathione-conjugate [extracellular] | several | - | ABCC3 | -
uptake of acetaminophen-glutathione-conjugate by the hepatocytes | ATP [cytosol] + H2O [cytosol] + acetaminophen-glutathione-conjugate [extracellular] → ADP [cytosol] + H+ [cytosol] + Pi [cytosol] + acetaminophen-glutathione-conjugate [cytosol] | several | - | ABCC3 | -
ACMPGLUTitr | acetaminophen-glutathione-conjugate [cytosol] → acetaminophen-glutathione-conjugate [endoplasmic reticulum] | several | - | - | - Closed in the default model.
ACMPGLUTTRsc | acetaminophen-glutathione-conjugate → glutamate + cysteine-conjugate-acetaminophen + glycine | endoplasmic reticulum | - | - | - Closed in the default model.
GLYitr | glycine [endoplasmic reticulum] → glycine [cytosol] | several | - | - | - Closed in the default model.
CYSACMPitr | cysteine-conjugate-acetaminophen [endoplasmic reticulum] → cysteine-conjugate-acetaminophen [cytosol] | several | - | - | - Closed in the default model.
acetylation of cysteine-conjugate-acetaminophen in hepatocytes | acetyl-CoA + cysteine-conjugate-acetaminophen → CoA + H+ + acetaminophen-mercapturate-conjugate/N-acetyl-cysteine-acetaminophen | cytosol | - | - | 11215692 Closed in the default model.
efflux of acetaminophen-mercapturate-conjugate from enterocytes into portal blood | ATP [cytosol] + H2O [cytosol] + acetaminophen-mercapturate-conjugate/N-acetyl-cysteine-acetaminophen [cytosol] → ADP [cytosol] + H+ [cytosol] + Pi [cytosol] + acetaminophen-mercapturate-conjugate/N-acetyl-cysteine-acetaminophen [extracellular] | several | - | ABCC3 | -
uptake of acetaminophen-mercapturate-conjugate by the hepatocytes | ATP [cytosol] + H2O [cytosol] + acetaminophen-mercapturate-conjugate/N-acetyl-cysteine-acetaminophen [extracellular] → ADP [cytosol] + H+ [cytosol] + Pi [cytosol] + acetaminophen-mercapturate-conjugate/N-acetyl-cysteine-acetaminophen [cytosol] | several | - | ABCC3 | -
efflux of cysteine-conjugate-acetaminophen into hepatic vein | ATP [cytosol] + H2O [cytosol] + cysteine-conjugate-acetaminophen [cytosol] → ADP [cytosol] + H+ [cytosol] + Pi [cytosol] + cysteine-conjugate-acetaminophen [extracellular] | several | - | - | 1026559, 11215692 Closed in the default model.